One subsystem of C_difficile_630 (cumbof/muODE), a genome-scale metabolic model of an organism or community that the file does not name: 6 reactions and 5 genes.

- H2O + NAD → 2 H+ + AMP + Nicotinamide ribonucleotide in the cytosol. NAD+ phosphohydrolase (EC 3.6.1.23, 3.6.1.9), encoded by NC_009089_1_1174 or NC_009089_1_2492 or NC_009089_1_3627. KEGG R00103; MetaNetX MNXR101861.
- ATP + Nicotinamide ribonucleotide ⇌ PPi + NAD in the cytosol. ATP:nicotinamide-nucleotide adenylyltransferase (EC 2.7.7.18), no gene assigned. KEGG R00137; MetaNetX MNXR95841.
- H2O + Nicotinamide ribonucleotide → NH3 + Nicotinate ribonucleotide in the cytosol. Nicotinamide-D-ribonucleotide amidohydrolase (EC 3.5.1.42), encoded by NC_009089_1_1452. KEGG R02322; MetaNetX MNXR101969.
- ATP + Nicotinate ribonucleotide ⇌ PPi + Deamido-NAD in the cytosol. ATP:nicotinamide-nucleotide adenylyltransferase (EC 2.7.7.18), no gene assigned. KEGG R03005; MetaNetX MNXR101978.
- NH3 + ATP + Deamido-NAD → PPi + 2 H+ + NAD + AMP in the cytosol. deamido-NAD+:ammonia ligase (AMP-forming) (EC 6.3.1.5), encoded by NC_009089_1_810. KEGG R00189; MetaNetX MNXR101897.
- H2O + Deamido-NAD → 2 H+ + AMP + Nicotinate ribonucleotide in the cytosol. Deamino-NAD+ nucleotidohydrolase (EC 3.6.1.23, 3.6.1.9), encoded by NC_009089_1_1174 or NC_009089_1_2492 or NC_009089_1_3627. KEGG R03004; MetaNetX MNXR97624.

Subsystem: NAD salvage pathway II (PNC IV cycle)